Path2Models BMID000000140681: Riboflavin metabolism
Organism: Bacillus cereus (strain 03BB102)
11 reactions and 13 genes.
The model assigns no subsystems; reactions are grouped by the KEGG pathway of their KEGG reaction, so a group may be only a fragment of its pathway. Arrows are two-way because the pipeline did not curate directions.

1. ATP:FMN adenylyltransferase (MNXR55426_i), EC 2.7.7.2
   H(+) + ATP + flavin mononucleotide ⇌ diphosphate(3-) + FAD  (intracellular)
   Genes: BCA_3905 or MetaCyc_GH22_3850_MONOMER

2. GTP 7,8-8,9-dihydrolase (diphosphate-forming) (MNXR2835_i), EC 3.5.4.25
   3 H2O + GTP ⇌ 2 H(+) + diphosphate(3-) + formate + 2,5-diamino-4-hydroxy-6-(5-phosphonatoribosylamino)pyrimidine(3-)  (intracellular)
   Genes: BCA_4224 or MetaCyc_GH22_4160_MONOMER

3. 2,5-Diamino-6-hydroxy-4-(5-phosphoribosylamino)-pyrimidine 2-aminohydrolase (MNXR1583_i), EC 3.5.4.26
   H(+) + H2O + 2,5-diamino-4-hydroxy-6-(5-phosphonatoribosylamino)pyrimidine(3-) ⇌ NH4(+) + 5-amino-6-(5-phospho-D-ribosylamino)uracil  (intracellular)
   Genes: BCA_4222 or MetaCyc_GH22_4158_MONOMER

4. 5-amino-6-(5-phosphoribitylamino)uracil:NADP+ 1'-oxidoreductase (MNXR745_i), EC 1.1.1.193
   H(+) + 5-amino-6-(5-phospho-D-ribosylamino)uracil + NADPH ⇌ 5-amino-6-(5-phospho-D-ribitylamino)uracil + NADP(+)  (intracellular)
   Genes: BCA_4222 or MetaCyc_GH22_4158_MONOMER

5. R07280 (MNXR4352_i), EC 3.1.3.-
   5-amino-6-(D-ribitylamino)uracil + phosphate ⇌ 5-amino-6-(5-phospho-D-ribitylamino)uracil + H2O  (intracellular)

6. FMNH2:NADP+ oxidoreductase (MNXR55424_i), EC 1.5.1.-, 1.5.1.29, 1.5.1.38, 1.5.1.39
   2 H(+) + flavin mononucleotide + NADPH ⇌ FMNH2 + NADP(+)  (intracellular)
   Genes: MetaCyc_GH22_5233_MONOMER or MetaCyc_GH22_1636_MONOMER

7. D-ribulose 5-phosphate formate-lyase (L-3,4-dihydroxybutan-2-one 4-phosphate-forming) (MNXR55201_i), EC 4.1.99.12
   H(+) + 1-deoxy-L-glycero-tetrulose 4-phosphate + formate ⇌ D-ribulose 5-phosphate(2-)  (intracellular)
   Genes: BCA_4224 or MetaCyc_GH22_4160_MONOMER

8. ATP:riboflavin 5'-phosphotransferase (MNXR55877_i), EC 2.7.1.26
   H(+) + flavin mononucleotide + ADP ⇌ riboflavin + ATP  (intracellular)
   Genes: BCA_3905 or MetaCyc_GH22_2105_MONOMER or MetaCyc_GH22_3850_MONOMER

9. 6,7-Dimethyl-8-(1-D-ribityl)lumazine:6,7-dimethyl-8-(1-D-ribityl)lumazine 2,3-butanediyltransferase (MNXR4584_i), EC 2.5.1.9
   H(+) + riboflavin + 5-amino-6-(D-ribitylamino)uracil ⇌ H(+) + 2 6,7-dimethyl-8-(1-D-ribityl)lumazine  (intracellular)
   Genes: BCA_4223 or MetaCyc_GH22_4159_MONOMER

10. 5-amino-6-(D-ribitylamino)uracil butanedionetransferase (MNXR55878_i), EC 2.5.1.78, 2.5.1.9
   H(+) + 6,7-dimethyl-8-(1-D-ribityl)lumazine + 2 H2O + phosphate ⇌ H(+) + 1-deoxy-L-glycero-tetrulose 4-phosphate + 5-amino-6-(D-ribitylamino)uracil  (intracellular)
   Genes: BCA_4225 or MetaCyc_GH22_4161_MONOMER

11. CTP:riboflavin 5'-phosphotransferase (MNXR57281_i), EC 2.7.1.161
   H(+) + CDP + flavin mononucleotide ⇌ riboflavin + CTP(3-)  (intracellular)
   Genes: BCA_3905

Genes: BCA_4224, MetaCyc_GH22_4160_MONOMER, BCA_3905, MetaCyc_GH22_3850_MONOMER, MetaCyc_GH22_2105_MONOMER, BCA_4222, MetaCyc_GH22_4158_MONOMER, BCA_4225, MetaCyc_GH22_4161_MONOMER, BCA_4223, MetaCyc_GH22_4159_MONOMER, MetaCyc_GH22_5233_MONOMER, MetaCyc_GH22_1636_MONOMER